Tyrosine metabolism - Prochlorococcus marinus AS9601
KEGG pathway pmb00350
Organism: Prochlorococcus marinus AS9601 (Prokaryotes > Bacteria > Cyanobacteriota > Prochlorococcus)
Derived from the reference map by orthology, which does not show that the pathway is active here.
Class: Metabolism > Amino acid metabolism

## Reactions
  L-Tyrosine <=> 3-(4-Hydroxyphenyl)pyruvate. L-Tyrosine + 2-Oxoglutarate <=> 3-(4-Hydroxyphenyl)pyruvate + L-Glutamate (R00734, EC 2.6.1.1, 2.6.1.9). Catalysed by aspartate aminotransferase: aspC (A9601_07291); histidinol-phosphate aminotransferase: A9601_02041.
  3-(4-Hydroxyphenyl)pyruvate <=> 2-Hydroxy-3-(4-hydroxyphenyl)propenoate (R03342, EC 5.3.2.1). Catalysed by phenylpyruvate tautomerase: A9601_13581.
  3,4-Dihydroxyphenylethyleneglycol <=> 3,4-Dihydroxymandelaldehyde. 3,4-Dihydroxyphenylethyleneglycol + NAD+ <=> 3,4-Dihydroxymandelaldehyde + NADH + H+ (R04880, EC 1.1.1.1). Catalysed by S-(hydroxymethyl)glutathione dehydrogenase / alcohol dehydrogenase: adhC (A9601_14521).
